One subsystem of iCN718 strain model 470.2674, a genome-scale metabolic model of Acinetobacter baumannii strain 470.2674: 10 reactions and 8 genes.

- GTP C10H12N5O14P3 + 3 H2O -> 2 5 Diamino 6 hydroxy 4 5 phosphoribosylamino pyrimidine C9H14N5O8P + Formate + 2 H+ + Diphosphate in the cytosol. GTP cyclohydrolase II, encoded by ABAYE0096 or ABAYE0379.
- 2 5 Diamino 6 hydroxy 4 5 phosphoribosylamino pyrimidine C9H14N5O8P + H2O + H+ -> 5-Amino-6-(5'-phosphoribosylamino)uracil + Ammonium in the cytosol. Diaminohydroxyphosphoribosylaminopyrimidine deaminase, encoded by ABAYE3546.
- 5-Amino-6-(5'-phosphoribosylamino)uracil + H+ + NADPH -> 5-Amino-6-(5'-phosphoribitylamino)uracil + NADP+ in the cytosol. 5-amino-6-(5-phosphoribosylamino)uracil reductase (EC 1.1.1.193), encoded by ABAYE3546.
- 5-Amino-6-(5'-phosphoribitylamino)uracil + H2O -> 4-(1-D-Ribitylamino)-5-aminouracil + Phosphate in the cytosol. Pyrimidine phosphatase (EC 3.1.3.-, 3.1.3.104), no gene assigned.
- 4-(1-D-Ribitylamino)-5-aminouracil + 3,4-dihydroxy-2-butanone 4-phosphate -> 6,7-Dimethyl-8-(1-D-ribityl)lumazine + 2 H2O + Phosphate in the cytosol. Riboflavin synthase (EC 2.5.1.78, 2.5.1.9), encoded by ABAYE0095.
- 2 6,7-Dimethyl-8-(1-D-ribityl)lumazine -> 4-(1-D-Ribitylamino)-5-aminouracil + Riboflavin C17H20N4O6 in the cytosol. Riboflavin synthase (EC 2.5.1.9), encoded by ABAYE3544.
- ATP C10H12N5O13P3 + Riboflavin C17H20N4O6 -> ADP C10H12N5O10P2 + FMN C17H19N4O9P + H+ in the cytosol. Riboflavin kinase (EC 2.7.1.26), encoded by ABAYE3851.
- ATP C10H12N5O13P3 + FMN C17H19N4O9P + H+ -> FAD + Diphosphate in the cytosol. FMN adenylyltransferase (EC 2.7.7.2), encoded by ABAYE3851.
- D-Ribulose 5-phosphate -> 3,4-dihydroxy-2-butanone 4-phosphate + Formate + H+ in the cytosol. 3,4-Dihydroxy-2-butanone-4-phosphate synthase (EC 4.1.99.12), encoded by ABAYE0096 or ABAYE2987.
- 5,6-Dimethylbenzimidazole + Nicotinate D-ribonucleotide -> N1-(5-Phospho-alpha-D-ribosyl)-5,6-dimethylbenzimidazole + H+ + Nicotinate in the cytosol. Nicotinate-nucleotide dimethylbenzimidazole phosphoribosyltransferase (EC 2.4.2.21), encoded by ABAYE1993.

Subsystem: Riboflavin metabolism